Fructose and mannose metabolism in Streptosporangium roseum DSM 43021
Subsystem of KBase model GCF_000024865.1, a genome-scale metabolic model of Streptosporangium roseum DSM 43021. It holds 10 reactions and 12 genes.
The model file names no subsystems; reactions are grouped by the subsystem or pathway that their identifiers have in BiGG, VMH, KEGG or MetaCyc, so a group may be only a fragment of its pathway.

- D-fructose-1-phosphate <-> Glycerone-phosphate + D-Glyceraldehyde in the cytosol. D-Fructose 1-phosphate D-glyceraldehyde-3-phosphate-lyase (EC 4.1.2.13), encoded by SROS_RS01840. KEGG R02568.
- L-Rhamnulose 1-phosphate <-> Glycerone-phosphate + L-Lactaldehyde in the cytosol. L-Rhamnulose-1-phosphate lactaldehyde-lyase (EC 4.1.2.19), encoded by SROS_RS02010. KEGG R02263.
- NAD + Sorbitol <-> NADH + H+ + D-Fructose in the cytosol. D-Glucitol:NAD+ 2-oxidoreductase (EC 1.1.1.124, 1.1.1.138, 1.1.1.14), encoded by SROS_RS16950. KEGG R00875.
- NAD + D-Mannitol <-> NADH + H+ + D-Fructose in the cytosol. D-Mannitol:NAD+ 2-oxidoreductase (EC 1.1.1.11, 1.1.1.124, 1.1.1.138), encoded by SROS_RS16970. KEGG R00868.
- L-Rhamnose <-> L-Rhamnulose in the cytosol. L-Rhamnose ketol-isomerase (EC 5.3.1.14), encoded by SROS_RS02005. KEGG R02437.
- ATP + L-Rhamnulose <-> ADP + H+ + L-Rhamnulose 1-phosphate in the cytosol. ATP:L-rhamnulose 1-phosphotransferase (EC 2.7.1.5), encoded by SROS_RS01990. KEGG R03014.
- D-mannose-6-phosphate <-> D-Mannose1-phosphate in the cytosol. D-Mannose 6-phosphate 1,6-phosphomutase (EC 5.4.2.8), encoded by SROS_RS06665 and SROS_RS19425 and SROS_RS06160. KEGG R01818.
- GTP + D-Mannose1-phosphate <-> PPi + GDP-mannose in the cytosol. GTP:alpha-D-mannose-1-phosphate guanylyltransferase (EC 2.7.7.13), encoded by SROS_RS10825 and SROS_RS19425. KEGG R00885.
- GDP-mannose -> H2O + GDP-4-dehydro-D-rhamnose in the cytosol. GDP-mannose 4,6-hydro-lyase (GDP-4-dehydro-6-deoxy-D-mannose-forming) (EC 4.2.1.47), encoded by SROS_RS39710. KEGG R00888.
- H2O + 2 NAD + GDP-mannose <-> 2 NADH + 3 H+ + GDP-D-mannuronate in the cytosol. GDP-D-mannose:NAD+ 6-oxidoreductase (EC 1.1.1.132), encoded by SROS_RS03110. KEGG R00880.

Genes: SROS_RS39710, SROS_RS10825, SROS_RS19425, SROS_RS03110, SROS_RS01990, SROS_RS01840, SROS_RS16950, SROS_RS16970, SROS_RS02005, SROS_RS02010, SROS_RS06665, SROS_RS06160